Pathway: Biosynthesis of amino acids - Micromonospora terminaliae
KEGG pathway mtem01230
Organism: Micromonospora terminaliae (Prokaryotes > Bacteria > Actinomycetota > Micromonospora)
Genes are placed on KEGG's reference pathway by orthology. The organism may not use every step.
Class: Pathway map

[Valine/isoleucine biosynthesis, pyruvate => valine / 2-oxobutanoate => isoleucine (module M00019, complete in this genome)]
Step 1: Pyruvate => (S)-2-Acetolactate. (S)-2-Acetolactate + CO2 <=> 2 Pyruvate (R00226, EC 2.2.1.6). Catalysed by acetolactate synthase I/II/III large subunit: GCE86_00610; acetolactate synthase I/III small subunit: ilvN (GCE86_00615).
Step 2: (S)-2-Acetolactate <=> 3-Hydroxy-3-methyl-2-oxobutanoic acid (R05071, EC 1.1.1.86). Catalysed by ketol-acid reductoisomerase: ilvC (GCE86_00620).
Step 3: 3-Hydroxy-3-methyl-2-oxobutanoic acid => (R)-2,3-Dihydroxy-3-methylbutanoate. (R)-2,3-Dihydroxy-3-methylbutanoate + NADP+ <=> 3-Hydroxy-3-methyl-2-oxobutanoic acid + NADPH + H+ (R04440, EC 1.1.1.86). Catalysed by ketol-acid reductoisomerase: ilvC.
- Alternative to steps 2-3: (S)-2-Acetolactate => (R)-2,3-Dihydroxy-3-methylbutanoate. (R)-2,3-Dihydroxy-3-methylbutanoate + NADP+ <=> (S)-2-Acetolactate + NADPH + H+ (R04439, EC 1.1.1.86). Catalysed by ketol-acid reductoisomerase: ilvC.
Step 4: (R)-2,3-Dihydroxy-3-methylbutanoate => 3-Methyl-2-oxobutanoic acid. (R)-2,3-Dihydroxy-3-methylbutanoate <=> 3-Methyl-2-oxobutanoic acid + H2O (R04441, EC 4.2.1.9). Catalysed by dihydroxy-acid dehydratase: ilvD (GCE86_00600).
Step 5: 3-Methyl-2-oxobutanoic acid <=> L-Valine. L-Valine + 2-Oxoglutarate <=> 3-Methyl-2-oxobutanoic acid + L-Glutamate (R01214, EC 2.6.1.42). Catalysed by branched-chain amino acid aminotransferase: GCE86_00650, GCE86_08200.
Step 6: New starting compound: 2-Oxobutanoate => (S)-2-Aceto-2-hydroxybutanoate. Pyruvate + 2-Oxobutanoate <=> (S)-2-Aceto-2-hydroxybutanoate + CO2 (R08648, EC 2.2.1.6). Catalysed by acetolactate synthase I/II/III large subunit: GCE86_00610; acetolactate synthase I/III small subunit: ilvN.
Step 7: (S)-2-Aceto-2-hydroxybutanoate <=> (R)-3-Hydroxy-3-methyl-2-oxopentanoate (R05069, EC 1.1.1.86). Catalysed by ketol-acid reductoisomerase: ilvC.
Step 8: (R)-3-Hydroxy-3-methyl-2-oxopentanoate => (R)-2,3-Dihydroxy-3-methylpentanoate. (R)-2,3-Dihydroxy-3-methylpentanoate + NADP+ <=> (R)-3-Hydroxy-3-methyl-2-oxopentanoate + NADPH + H+ (R05068, EC 1.1.1.86). Catalysed by ketol-acid reductoisomerase: ilvC.
Step 9: (R)-2,3-Dihydroxy-3-methylpentanoate => (S)-3-Methyl-2-oxopentanoic acid. (R)-2,3-Dihydroxy-3-methylpentanoate <=> (S)-3-Methyl-2-oxopentanoic acid + H2O (R05070, EC 4.2.1.9). Catalysed by dihydroxy-acid dehydratase: ilvD.
Step 10: (S)-3-Methyl-2-oxopentanoic acid <=> L-Isoleucine. L-Isoleucine + 2-Oxoglutarate <=> (S)-3-Methyl-2-oxopentanoic acid + L-Glutamate (R02199, EC 2.6.1.42). Catalysed by branched-chain amino acid aminotransferase: GCE86_00650, GCE86_08200.

[Lysine biosynthesis, succinyl-DAP pathway, aspartate => lysine (module M00016, complete in this genome)]
Step 1: L-Aspartate => 4-Phospho-L-aspartate. ATP + L-Aspartate <=> ADP + 4-Phospho-L-aspartate (R00480, EC 2.7.2.4). Catalysed by aspartate kinase: GCE86_24380.
Step 2: 4-Phospho-L-aspartate => L-Aspartate 4-semialdehyde. L-Aspartate 4-semialdehyde + Orthophosphate + NADP+ <=> 4-Phospho-L-aspartate + NADPH + H+ (R02291, EC 1.2.1.11). Catalysed by aspartate-semialdehyde dehydrogenase: GCE86_19820, GCE86_24375.
Step 3: L-Aspartate 4-semialdehyde => (2S,4S)-4-Hydroxy-2,3,4,5-tetrahydrodipicolinate. L-Aspartate 4-semialdehyde + Pyruvate <=> (2S,4S)-4-Hydroxy-2,3,4,5-tetrahydrodipicolinate + H2O (R10147, EC 4.3.3.7). Catalysed by 4-hydroxy-tetrahydrodipicolinate synthase: dapA (GCE86_01650).
Step 4: (2S,4S)-4-Hydroxy-2,3,4,5-tetrahydrodipicolinate => 2,3,4,5-Tetrahydrodipicolinate. 2,3,4,5-Tetrahydrodipicolinate + NAD+ + H2O <=> (2S,4S)-4-Hydroxy-2,3,4,5-tetrahydrodipicolinate + NADH + H+ (R04198, EC 1.17.1.8). Catalysed by 4-hydroxy-tetrahydrodipicolinate reductase: GCE86_01575. Alternatively: 2,3,4,5-Tetrahydrodipicolinate + NADP+ + H2O <=> (2S,4S)-4-Hydroxy-2,3,4,5-tetrahydrodipicolinate + NADPH + H+ (R04199, EC 1.17.1.8). Catalysed by 4-hydroxy-tetrahydrodipicolinate reductase: GCE86_01575.
Step 5: 2,3,4,5-Tetrahydrodipicolinate => N-Succinyl-2-L-amino-6-oxoheptanedioate. Succinyl-CoA + 2,3,4,5-Tetrahydrodipicolinate + H2O <=> CoA + N-Succinyl-2-L-amino-6-oxoheptanedioate (R04365, EC 2.3.1.117). Catalysed by 2,3,4,5-tetrahydropyridine-2,6-dicarboxylate N-succinyltransferase: dapD (GCE86_21155).
Step 6: N-Succinyl-2-L-amino-6-oxoheptanedioate => N-Succinyl-LL-2,6-diaminoheptanedioate. N-Succinyl-LL-2,6-diaminoheptanedioate + 2-Oxoglutarate <=> N-Succinyl-2-L-amino-6-oxoheptanedioate + L-Glutamate (R04475, EC 2.6.1.17). Catalysed by acetylornithine/N-succinyldiaminopimelate aminotransferase: GCE86_05335; N-succinyldiaminopimelate aminotransferase: GCE86_21835.
Step 7: N-Succinyl-LL-2,6-diaminoheptanedioate => LL-2,6-Diaminoheptanedioate. N-Succinyl-LL-2,6-diaminoheptanedioate + H2O <=> Succinate + LL-2,6-Diaminoheptanedioate (R02734, EC 3.5.1.18). Catalysed by succinyl-diaminopimelate desuccinylase: GCE86_21150.
Step 8: LL-2,6-Diaminoheptanedioate <=> meso-2,6-Diaminoheptanedioate (R02735, EC 5.1.1.7). Catalysed by diaminopimelate epimerase: GCE86_01940.
Step 9: meso-2,6-Diaminoheptanedioate => L-Lysine. meso-2,6-Diaminoheptanedioate <=> L-Lysine + CO2 (R00451, EC 4.1.1.20). Catalysed by diaminopimelate decarboxylase: lysA (GCE86_20405).

[Histidine biosynthesis, PRPP => histidine (module M00026, complete in this genome)]
Step 1: 5-Phospho-alpha-D-ribose 1-diphosphate => 1-(5-Phospho-D-ribosyl)-ATP. 1-(5-Phospho-D-ribosyl)-ATP + Diphosphate <=> ATP + 5-Phospho-alpha-D-ribose 1-diphosphate (R01071, EC 2.4.2.17). Catalysed by ATP phosphoribosyltransferase: GCE86_05270.
Step 2: 1-(5-Phospho-D-ribosyl)-ATP => Phosphoribosyl-AMP. 1-(5-Phospho-D-ribosyl)-ATP + H2O <=> Phosphoribosyl-AMP + Diphosphate (R04035, EC 3.6.1.31). Catalysed by phosphoribosyl-ATP pyrophosphohydrolase: GCE86_05265.
Step 3: Phosphoribosyl-AMP => 5-(5-Phospho-D-ribosylaminoformimino)-1-(5-phosphoribosyl)-imidazole-4-carboxamide. Phosphoribosyl-AMP + H2O <=> 5-(5-Phospho-D-ribosylaminoformimino)-1-(5-phosphoribosyl)-imidazole-4-carboxamide (R04037, EC 3.5.4.19). Catalysed by phosphoribosyl-AMP cyclohydrolase: hisI (GCE86_16475).
Step 4: 5-(5-Phospho-D-ribosylaminoformimino)-1-(5-phosphoribosyl)-imidazole-4-carboxamide <=> N-(5'-Phospho-D-1'-ribulosylformimino)-5-amino-1-(5''-phospho-D-ribosyl)-4-imidazolecarboxamide (R04640, EC 5.3.1.16). Catalysed by phosphoribosyl isomerase A: priA (GCE86_16580).
Step 5: N-(5'-Phospho-D-1'-ribulosylformimino)-5-amino-1-(5''-phospho-D-ribosyl)-4-imidazolecarboxamide => D-erythro-1-(Imidazol-4-yl)glycerol 3-phosphate. N-(5'-Phospho-D-1'-ribulosylformimino)-5-amino-1-(5''-phospho-D-ribosyl)-4-imidazolecarboxamide + L-Glutamine <=> D-erythro-1-(Imidazol-4-yl)glycerol 3-phosphate + 1-(5'-Phosphoribosyl)-5-amino-4-imidazolecarboxamide + L-Glutamate (R04558, EC 4.3.2.10). Catalysed by imidazole glycerol-phosphate synthase subunit HisF: hisF (GCE86_16555); imidazole glycerol-phosphate synthase subunit HisH: hisH (GCE86_16590).
Step 6: D-erythro-1-(Imidazol-4-yl)glycerol 3-phosphate => 3-(Imidazol-4-yl)-2-oxopropyl phosphate. D-erythro-1-(Imidazol-4-yl)glycerol 3-phosphate <=> 3-(Imidazol-4-yl)-2-oxopropyl phosphate + H2O (R03457, EC 4.2.1.19). Catalysed by imidazoleglycerol-phosphate dehydratase: hisB (GCE86_16595).
Step 7: 3-(Imidazol-4-yl)-2-oxopropyl phosphate => L-Histidinol phosphate. L-Histidinol phosphate + 2-Oxoglutarate <=> 3-(Imidazol-4-yl)-2-oxopropyl phosphate + L-Glutamate (R03243, EC 2.6.1.9). Catalysed by histidinol-phosphate aminotransferase: GCE86_16600, GCE86_19535, hisC (GCE86_23730).
Step 8: L-Histidinol phosphate => L-Histidinol. L-Histidinol phosphate + H2O <=> L-Histidinol + Orthophosphate (R03013, EC 3.1.3.15). Catalysed by histidinol-phosphatase: hisN (GCE86_20915).
Step 9: L-Histidinol => L-Histidinal. L-Histidinol + NAD+ <=> L-Histidinal + NADH + H+ (R03012, EC 1.1.1.23). Catalysed by histidinol dehydrogenase: hisD (GCE86_16605).
Step 10: L-Histidinal => L-Histidine. L-Histidinal + H2O + NAD+ <=> L-Histidine + NADH + H+ (R01163, EC 1.1.1.23). Catalysed by histidinol dehydrogenase: hisD.

[Glycolysis, core module involving three-carbon compounds (module M00002, complete in this genome)]
Step 1: Glycerone phosphate <=> D-Glyceraldehyde 3-phosphate. D-Glyceraldehyde 3-phosphate <=> Glycerone phosphate (R01015, EC 5.3.1.1). Catalysed by triosephosphate isomerase (TIM): GCE86_16000.
Step 2: D-Glyceraldehyde 3-phosphate <=> 3-Phospho-D-glyceroyl phosphate. D-Glyceraldehyde 3-phosphate + Orthophosphate + NAD+ <=> 3-Phospho-D-glyceroyl phosphate + NADH + H+ (R01061, EC 1.2.1.12). Catalysed by glyceraldehyde 3-phosphate dehydrogenase (phosphorylating): gap (GCE86_16010).
Step 3: 3-Phospho-D-glyceroyl phosphate <=> 3-Phospho-D-glycerate. ATP + 3-Phospho-D-glycerate <=> ADP + 3-Phospho-D-glyceroyl phosphate (R01512, EC 2.7.2.3). Catalysed by phosphoglycerate kinase: pgk (GCE86_16005).
Step 4: 3-Phospho-D-glycerate <=> 2-Phospho-D-glycerate. 2-Phospho-D-glycerate <=> 3-Phospho-D-glycerate (R01518, EC 5.4.2.11). Catalysed by 2,3-bisphosphoglycerate-dependent phosphoglycerate mutase: GCE86_22995; 2,3-bisphosphoglycerate-dependent phosphoglycerate mutase: GCE86_13270.
Step 5: 2-Phospho-D-glycerate <=> Phosphoenolpyruvate. 2-Phospho-D-glycerate <=> Phosphoenolpyruvate + H2O (R00658, EC 4.2.1.11). Catalysed by enolase 1/2/3: GCE86_29935.
Step 6: Phosphoenolpyruvate => Pyruvate. ATP + Pyruvate <=> ADP + Phosphoenolpyruvate (R00200, EC 2.7.1.40). Catalysed by pyruvate kinase: pyk (GCE86_16335).

[Threonine biosynthesis, aspartate => homoserine => threonine (module M00018, complete in this genome)]
Step 1: L-Aspartate => 4-Phospho-L-aspartate. Reaction R00480 (GCE86_24380), as in step 1 of module M00016.
Step 2: 4-Phospho-L-aspartate => L-Aspartate 4-semialdehyde. Reaction R02291 (GCE86_19820, GCE86_24375), as in step 2 of module M00016.
Step 3: L-Aspartate 4-semialdehyde => L-Homoserine. L-Homoserine + NAD+ <=> L-Aspartate 4-semialdehyde + NADH + H+ (R01773, EC 1.1.1.3). Catalysed by homoserine dehydrogenase: GCE86_20400. Alternatively: L-Homoserine + NADP+ <=> L-Aspartate 4-semialdehyde + NADPH + H+ (R01775, EC 1.1.1.3). Catalysed by homoserine dehydrogenase: GCE86_20400.
Step 4: L-Homoserine => O-Phospho-L-homoserine. ATP + L-Homoserine <=> ADP + O-Phospho-L-homoserine (R01771, EC 2.7.1.39). Catalysed by homoserine kinase: GCE86_20375.
Step 5: O-Phospho-L-homoserine => L-Threonine. O-Phospho-L-homoserine + H2O <=> L-Threonine + Orthophosphate (R01466, EC 4.2.3.1). Catalysed by threonine synthase: GCE86_08150, GCE86_20395, GCE86_23380, GCE86_31380.

[Ornithine biosynthesis, glutamate => ornithine (module M00028, complete in this genome)]
Step 1: L-Glutamate => N-Acetyl-L-glutamate. Acetyl-CoA + L-Glutamate <=> CoA + N-Acetyl-L-glutamate (R00259, EC 2.3.1.1). Catalysed by amino-acid N-acetyltransferase: GCE86_29950; glutamate N-acetyltransferase / amino-acid N-acetyltransferase: argJ (GCE86_05325); N-acetylglutamate synthase: GCE86_21205.
Step 2: N-Acetyl-L-glutamate => N-Acetyl-L-glutamate 5-phosphate. ATP + N-Acetyl-L-glutamate <=> ADP + N-Acetyl-L-glutamate 5-phosphate (R02649, EC 2.7.2.8). Catalysed by acetylglutamate kinase: argB (GCE86_05330).
Step 3: N-Acetyl-L-glutamate 5-phosphate => N-Acetyl-L-glutamate 5-semialdehyde. N-Acetyl-L-glutamate 5-semialdehyde + Orthophosphate + NADP+ <=> N-Acetyl-L-glutamate 5-phosphate + NADPH + H+ (R03443, EC 1.2.1.38). Catalysed by N-acetyl-gamma-glutamyl-phosphate reductase: GCE86_05320.
Step 4: N-Acetyl-L-glutamate 5-semialdehyde => N-Acetylornithine. N-Acetylornithine + 2-Oxoglutarate <=> N-Acetyl-L-glutamate 5-semialdehyde + L-Glutamate (R02283, EC 2.6.1.11). Catalysed by acetylornithine/N-succinyldiaminopimelate aminotransferase: GCE86_05335.
Step 5: N-Acetylornithine => L-Ornithine. N-Acetylornithine + L-Glutamate <=> L-Ornithine + N-Acetyl-L-glutamate (R02282, EC 2.3.1.35). Catalysed by glutamate N-acetyltransferase / amino-acid N-acetyltransferase: argJ.

[Pentose phosphate pathway, non-oxidative phase, fructose-6P => ribose-5P (module M00007, complete in this genome)]
Step 1: D-Fructose 6-phosphate + D-Glyceraldehyde 3-phosphate <=> D-Erythrose 4-phosphate + D-Xylulose 5-phosphate (R01067, EC 2.2.1.1). Catalysed by transketolase: GCE86_11920, GCE86_15960, GCE86_24835.
Step 2: D-Erythrose 4-phosphate + D-Fructose 6-phosphate <=> Sedoheptulose 7-phosphate + D-Glyceraldehyde 3-phosphate. Sedoheptulose 7-phosphate + D-Glyceraldehyde 3-phosphate <=> D-Erythrose 4-phosphate + D-Fructose 6-phosphate (R08575, EC 2.2.1.2). Catalysed by transaldolase: tal (GCE86_15965).
Step 3: Sedoheptulose 7-phosphate + D-Glyceraldehyde 3-phosphate <=> D-Ribose 5-phosphate + D-Xylulose 5-phosphate (R01641, EC 2.2.1.1). Catalysed by transketolase: GCE86_11920, GCE86_15960, GCE86_24835.
Step 4: D-Xylulose 5-phosphate <=> D-Ribulose 5-phosphate. D-Ribulose 5-phosphate <=> D-Xylulose 5-phosphate (R01529, EC 5.1.3.1). Catalysed by ribulose-phosphate 3-epimerase: rpe (GCE86_05230).
Step 5: D-Ribulose 5-phosphate <=> D-Ribose 5-phosphate. D-Ribose 5-phosphate <=> D-Ribulose 5-phosphate (R01056, EC 5.3.1.6). Catalysed by ribose 5-phosphate isomerase B: GCE86_19325.

[Citrate cycle, first carbon oxidation, oxaloacetate => 2-oxoglutarate (module M00010, complete in this genome)]
Step 1: Oxaloacetate + Acetyl-CoA => Citrate. Citrate + CoA <=> Acetyl-CoA + H2O + Oxaloacetate (R00351, EC 2.3.3.1). Catalysed by citrate synthase: GCE86_06445, GCE86_28185.
Step 2: Citrate => Isocitrate. Citrate <=> cis-Aconitate + H2O (R01325, EC 4.2.1.3). Catalysed by aconitate hydratase A / 2-methylisocitrate dehydratase: acnA (GCE86_15705). Then: Isocitrate <=> cis-Aconitate + H2O (R01900, EC 4.2.1.3). Catalysed by aconitate hydratase A / 2-methylisocitrate dehydratase: acnA. Alternatively: Citrate <=> Isocitrate (R01324, EC 4.2.1.3). Catalysed by aconitate hydratase A / 2-methylisocitrate dehydratase: acnA.
Step 3: Isocitrate => 2-Oxoglutarate. Isocitrate + NADP+ <=> Oxalosuccinate + NADPH + H+ (R01899, EC 1.1.1.42). Catalysed by isocitrate dehydrogenase: GCE86_21460. Then: Oxalosuccinate <=> 2-Oxoglutarate + CO2 (R00268, EC 1.1.1.42). Catalysed by isocitrate dehydrogenase: GCE86_21460. Alternatively: Isocitrate + NADP+ <=> 2-Oxoglutarate + CO2 + NADPH + H+ (R00267, EC 1.1.1.42). Catalysed by isocitrate dehydrogenase: GCE86_21460.

[Proline biosynthesis, glutamate => proline (module M00015, complete in this genome)]
Step 1: L-Glutamate => L-Glutamyl 5-phosphate. ATP + L-Glutamate <=> ADP + L-Glutamyl 5-phosphate (R00239, EC 2.7.2.11). Catalysed by glutamate 5-kinase: GCE86_22430.
Step 2: L-Glutamyl 5-phosphate => L-Glutamate 5-semialdehyde. L-Glutamate 5-semialdehyde + Orthophosphate + NADP+ <=> L-Glutamyl 5-phosphate + NADPH + H+ (R03313, EC 1.2.1.41). Catalysed by glutamate-5-semialdehyde dehydrogenase: GCE86_22435.
Step 3: L-Glutamate 5-semialdehyde => (S)-1-Pyrroline-5-carboxylate. L-Glutamate 5-semialdehyde <=> (S)-1-Pyrroline-5-carboxylate + H2O (R03314). Non-enzymatic.
Step 4: (S)-1-Pyrroline-5-carboxylate => L-Proline. L-Proline + NADP+ <=> (S)-1-Pyrroline-5-carboxylate + NADPH + H+ (R01251, EC 1.5.1.2). Catalysed by pyrroline-5-carboxylate reductase: proC (GCE86_16965).

[Arginine biosynthesis, ornithine => arginine (module M00844, complete in this genome)]
Step 1: Carbamoyl phosphate + L-Ornithine => L-Citrulline. Carbamoyl phosphate + L-Ornithine <=> Orthophosphate + L-Citrulline (R01398, EC 2.1.3.3). Catalysed by ornithine carbamoyltransferase: argF (GCE86_05340).
Step 2: L-Citrulline + L-Aspartate => N-(L-Arginino)succinate. ATP + L-Citrulline + L-Aspartate <=> AMP + Diphosphate + N-(L-Arginino)succinate (R01954, EC 6.3.4.5). Catalysed by argininosuccinate synthase: GCE86_05350.
Step 3: N-(L-Arginino)succinate => L-Arginine + Fumarate. N-(L-Arginino)succinate <=> Fumarate + L-Arginine (R01086, EC 4.3.2.1). Catalysed by argininosuccinate lyase: argH (GCE86_05355).

[Cysteine biosynthesis, homocysteine + serine => cysteine (module M00338, complete in this genome)]
Step 1: L-Serine + L-Homocysteine => L-Cystathionine. L-Serine + L-Homocysteine <=> L-Cystathionine + H2O (R01290, EC 4.2.1.22). Catalysed by cystathionine beta-synthase: GCE86_30080.
Step 2: L-Cystathionine => L-Cysteine. L-Cystathionine + H2O <=> L-Cysteine + Ammonia + 2-Oxobutanoate (R01001, EC 4.4.1.1). Catalysed by cystathionine gamma-lyase: GCE86_00815, GCE86_31415, GCE86_31450.

[Methionine biosynthesis, aspartate => homoserine => methionine (module M00017, partly present)]
Step 1: L-Aspartate => 4-Phospho-L-aspartate. Reaction R00480 (GCE86_24380), as in step 1 of module M00016.
Step 2: 4-Phospho-L-aspartate => L-Aspartate 4-semialdehyde. Reaction R02291 (GCE86_19820, GCE86_24375), as in step 2 of module M00016.
Step 3: L-Aspartate 4-semialdehyde => L-Homoserine. Reaction R01773 (GCE86_20400), as in step 3 of module M00018. Alternatively: Reaction R01775 (GCE86_20400), as in step 3 of module M00018.
Step 4: L-Homoserine => O-Succinyl-L-homoserine. Reaction R01777. No gene is listed for this step.
Step 5: O-Succinyl-L-homoserine => L-Cystathionine. O-Succinyl-L-homoserine + L-Cysteine <=> L-Cystathionine + Succinate (R03260, EC 2.5.1.48). Catalysed by cystathionine gamma-synthase: GCE86_30135.
Step 6: From the product of step 3: L-Homoserine => O-Phospho-L-homoserine. Reaction R01771 (GCE86_20375), as in step 4 of module M00018.
Step 7: O-Phospho-L-homoserine => L-Cystathionine. Reaction R13363. No gene is listed for this step.
Step 8: L-Cystathionine => L-Homocysteine. L-Cystathionine + H2O <=> L-Homocysteine + Ammonia + Pyruvate (R01286, EC 4.4.1.13). Catalysed by cysteine-S-conjugate beta-lyase: GCE86_12330.
Step 9: L-Homocysteine => L-Methionine. 5-Methyltetrahydrofolate + L-Homocysteine <=> Tetrahydrofolate + L-Methionine (R00946, EC 2.1.1.13). Catalysed by 5-methyltetrahydrofolate--homocysteine methyltransferase: metH (GCE86_06880).

[Shikimate pathway, phosphoenolpyruvate + erythrose-4P => chorismate (module M00022, partly present)]
Step 1: Phosphoenolpyruvate + D-Erythrose 4-phosphate => 2-Dehydro-3-deoxy-D-arabino-heptonate 7-phosphate. Phosphoenolpyruvate + D-Erythrose 4-phosphate + H2O <=> 2-Dehydro-3-deoxy-D-arabino-heptonate 7-phosphate + Orthophosphate (R01826, EC 2.5.1.54). Catalysed by 3-deoxy-7-phosphoheptulonate synthase: GCE86_16920, GCE86_19845.
Step 2: 2-Dehydro-3-deoxy-D-arabino-heptonate 7-phosphate => 3-Dehydroquinate. 2-Dehydro-3-deoxy-D-arabino-heptonate 7-phosphate <=> 3-Dehydroquinate + Orthophosphate (R03083, EC 4.2.3.4). Catalysed by 3-dehydroquinate synthase: GCE86_05085.
Step 3: 3-Dehydroquinate => 3-Dehydroshikimate. 3-Dehydroquinate <=> 3-Dehydroshikimate + H2O (R03084, EC 4.2.1.10). Catalysed by 3-dehydroquinate dehydratase II: aroQ (GCE86_05090).
Step 4: 3-Dehydroshikimate => Shikimate. Reaction R02413. No gene is listed for this step.
Step 5: Shikimate => Shikimate 3-phosphate. ATP + Shikimate <=> ADP + Shikimate 3-phosphate (R02412, EC 2.7.1.71). Catalysed by shikimate kinase: GCE86_05080.
Step 6: Shikimate 3-phosphate => 5-O-(1-Carboxyvinyl)-3-phosphoshikimate. Phosphoenolpyruvate + Shikimate 3-phosphate <=> Orthophosphate + 5-O-(1-Carboxyvinyl)-3-phosphoshikimate (R03460, EC 2.5.1.19). Catalysed by 3-phosphoshikimate 1-carboxyvinyltransferase: aroA (GCE86_20905).
Step 7: 5-O-(1-Carboxyvinyl)-3-phosphoshikimate => Chorismate. 5-O-(1-Carboxyvinyl)-3-phosphoshikimate <=> Chorismate + Orthophosphate (R01714, EC 4.2.3.5). Catalysed by chorismate synthase: aroC (GCE86_05075).

[Tryptophan biosynthesis, chorismate => tryptophan (module M00023, partly present)]
Step 1: Chorismate => Anthranilate. Chorismate + Ammonia <=> Anthranilate + Pyruvate + H2O (R00985, EC 4.1.3.27). Catalysed by anthranilate synthase component I: GCE86_16470. Alternatively: Chorismate + L-Glutamine <=> Anthranilate + Pyruvate + L-Glutamate (R00986, EC 4.1.3.27). Catalysed by anthranilate synthase component I: GCE86_16470.
Step 2: Anthranilate => N-(5-Phospho-D-ribosyl)anthranilate. N-(5-Phospho-D-ribosyl)anthranilate + Diphosphate <=> Anthranilate + 5-Phospho-alpha-D-ribose 1-diphosphate (R01073, EC 2.4.2.18). Catalysed by anthranilate phosphoribosyltransferase: trpD (GCE86_17165).
Step 3: N-(5-Phospho-D-ribosyl)anthranilate <=> 1-(2-Carboxyphenylamino)-1-deoxy-D-ribulose 5-phosphate (R03509, EC 5.3.1.24). Catalysed by phosphoribosyl isomerase A: priA.
Step 4: 1-(2-Carboxyphenylamino)-1-deoxy-D-ribulose 5-phosphate => Indoleglycerol phosphate. 1-(2-Carboxyphenylamino)-1-deoxy-D-ribulose 5-phosphate <=> Indoleglycerol phosphate + CO2 + H2O (R03508, EC 4.1.1.48). Catalysed by indole-3-glycerol phosphate synthase: trpC (GCE86_16455).
Step 5: Indoleglycerol phosphate => L-Tryptophan. L-Serine + Indoleglycerol phosphate <=> L-Tryptophan + D-Glyceraldehyde 3-phosphate + H2O (R02722, EC 4.2.1.20). Catalysed by tryptophan synthase alpha chain: GCE86_16445; tryptophan synthase beta chain: trpB (GCE86_16450).

[Phenylalanine biosynthesis, chorismate => phenylpyruvate => phenylalanine (module M00024, partly present)]
Step 1: Chorismate <=> Prephenate (R01715, EC 5.4.99.5). Catalysed by chorismate mutase: GCE86_21575.
Step 2: Prephenate => Phenylpyruvate. Prephenate <=> Phenylpyruvate + H2O + CO2 (R01373, EC 4.2.1.51). Catalysed by prephenate dehydratase: pheA (GCE86_25195).
Step 3: Phenylpyruvate => L-Phenylalanine. L-Phenylalanine + 2-Oxoglutarate <=> Phenylpyruvate + L-Glutamate (R00694, EC 2.6.1.9). Catalysed by histidinol-phosphate aminotransferase: GCE86_16600, GCE86_19535, hisC.

[Tyrosine biosynthesis, chorismate => HPP => tyrosine (module M00025, partly present)]
Step 1: Chorismate => Prephenate. Reaction R01715 (GCE86_21575), as in step 1 of module M00024.
Step 2: Prephenate => 3-(4-Hydroxyphenyl)pyruvate. Prephenate + NAD+ <=> 3-(4-Hydroxyphenyl)pyruvate + CO2 + NADH + H+ (R01728, EC 1.3.1.12). Catalysed by prephenate dehydrogenase: GCE86_21180.
Step 3: 3-(4-Hydroxyphenyl)pyruvate => L-Tyrosine. L-Tyrosine + 2-Oxoglutarate <=> 3-(4-Hydroxyphenyl)pyruvate + L-Glutamate (R00734, EC 2.6.1.9). Catalysed by histidinol-phosphate aminotransferase: GCE86_16600, GCE86_19535, hisC.

[Isoleucine biosynthesis, pyruvate => 2-oxobutanoate (module M00535, partly present)]
Step 1: Pyruvate => (R)-2-Methylmalate. Reaction R07399. No gene is listed for this step.
Step 2: (R)-2-Methylmalate => 2-Methylmaleate. (R)-2-Methylmalate <=> 2-Methylmaleate + H2O (R03896, EC 4.2.1.35). Catalysed by 3-isopropylmalate/(R)-2-methylmalate dehydratase large subunit: leuC (GCE86_00770); 3-isopropylmalate/(R)-2-methylmalate dehydratase small subunit: leuD (GCE86_00775).
Step 3: 2-Methylmaleate => D-erythro-3-Methylmalate. 2-Methylmaleate + H2O <=> D-erythro-3-Methylmalate (R03898, EC 4.2.1.35). Catalysed by 3-isopropylmalate/(R)-2-methylmalate dehydratase large subunit: leuC; 3-isopropylmalate/(R)-2-methylmalate dehydratase small subunit: leuD.
Step 4: D-erythro-3-Methylmalate => 2-Oxobutanoate. 2-Oxobutanoate + CO2 + NADH + H+ <=> D-erythro-3-Methylmalate + NAD+ (R00994, EC 1.1.1.85). Catalysed by 3-isopropylmalate dehydrogenase: GCE86_00645.

[Serine biosynthesis, glycerate-3P => serine (module M00020, partly present)]
Step 1: 3-Phospho-D-glycerate <=> 3-Phosphonooxypyruvate. 3-Phospho-D-glycerate + NAD+ <=> 3-Phosphonooxypyruvate + NADH + H+ (R01513, EC 1.1.1.95). Catalysed by D-3-phosphoglycerate dehydrogenase / 2-oxoglutarate reductase: GCE86_00630.
Step 2: 3-Phosphonooxypyruvate <=> O-Phospho-L-serine. O-Phospho-L-serine + 2-Oxoglutarate <=> 3-Phosphonooxypyruvate + L-Glutamate (R04173, EC 2.6.1.52). Catalysed by phosphoserine aminotransferase: GCE86_28180.
Step 3: O-Phospho-L-serine => L-Serine. Reaction R00582. No gene is listed for this step.

[Formaldehyde assimilation, ribulose monophosphate pathway (module M00345, partly present)]
Step 1: D-Ribulose 5-phosphate + Formaldehyde <=> D-arabino-Hex-3-ulose 6-phosphate. Reaction R05338. No gene is listed for this step.
Step 2: D-arabino-Hex-3-ulose 6-phosphate <=> D-Fructose 6-phosphate. Reaction R05339. No gene is listed for this step.
Step 3: D-Fructose 6-phosphate <=> D-Fructose 1,6-bisphosphate. ATP + D-Fructose 6-phosphate <=> ADP + D-Fructose 1,6-bisphosphate (R00756, EC 2.7.1.11). Catalysed by ATP-dependent phosphofructokinase / diphosphate-dependent phosphofructokinase: GCE86_03275, GCE86_16970.
Step 4: D-Fructose 1,6-bisphosphate <=> D-Glyceraldehyde 3-phosphate. D-Fructose 1,6-bisphosphate <=> Glycerone phosphate + D-Glyceraldehyde 3-phosphate (R01068, EC 4.1.2.13). Catalysed by fructose-bisphosphate aldolase, class II: fbaA (GCE86_26460).

[Further reactions]
- L-Threonine => 2-Oxobutanoate. L-Threonine <=> 2-Oxobutanoate + Ammonia (R00996, EC 4.3.1.19). Catalysed by threonine dehydratase: GCE86_27065, GCE86_30150, GCE86_30410.
- L-Methionine => S-Adenosyl-L-methionine. Orthophosphate + Diphosphate + S-Adenosyl-L-methionine <=> ATP + L-Methionine + H2O (R00177, EC 2.5.1.6). Catalysed by S-adenosylmethionine synthetase: GCE86_05170.
- L-Arginine => L-Ornithine + Urea. L-Arginine + H2O <=> L-Ornithine + Urea (R00551, EC 3.5.3.1). Catalysed by arginase: GCE86_03515.
- L-Arogenate => L-Phenylalanine. L-Arogenate <=> L-Phenylalanine + H2O + CO2 (R00691, EC 4.2.1.51). Catalysed by prephenate dehydratase: pheA.
- D-Ribose 5-phosphate => 5-Phospho-alpha-D-ribose 1-diphosphate. ATP + D-Ribose 5-phosphate <=> AMP + 5-Phospho-alpha-D-ribose 1-diphosphate (R01049, EC 2.7.6.1). Catalysed by ribose-phosphate pyrophosphokinase: prs (GCE86_20960), GCE86_29235.
- 3-Methyl-2-oxobutanoic acid => alpha-Isopropylmalate. alpha-Isopropylmalate + CoA <=> Acetyl-CoA + 3-Methyl-2-oxobutanoic acid + H2O (R01213, EC 2.3.3.13). Catalysed by 2-isopropylmalate synthase: GCE86_00675, leuA (GCE86_24405).
- alpha-Isopropylmalate => (2R,3S)-3-Isopropylmalate. (2R,3S)-3-Isopropylmalate <=> alpha-Isopropylmalate (R10170, EC 4.2.1.33). Catalysed by 3-isopropylmalate/(R)-2-methylmalate dehydratase large subunit: leuC; 3-isopropylmalate/(R)-2-methylmalate dehydratase small subunit: leuD.
- (2R,3S)-3-Isopropylmalate => 4-Methyl-2-oxopentanoate. (2R,3S)-3-Isopropylmalate + NAD+ <=> 4-Methyl-2-oxopentanoate + CO2 + NADH + H+ (R10052, EC 1.1.1.85). Catalysed by 3-isopropylmalate dehydrogenase: GCE86_00645.
- L-Aspartate => L-Asparagine. ATP + L-Aspartate + L-Glutamine + H2O <=> AMP + Diphosphate + L-Asparagine + L-Glutamate (R00578, EC 6.3.5.4). Catalysed by asparagine synthase (glutamine-hydrolysing): GCE86_03315, GCE86_05460, GCE86_13090, asnB (GCE86_15620), GCE86_30110.
- L-Glutamate => L-Glutamine. ATP + L-Glutamate + Ammonia <=> ADP + Orthophosphate + L-Glutamine (R00253, EC 6.3.1.2). Catalysed by glutamine synthetase: GCE86_01405, glnA (GCE86_03320), glnA (GCE86_17445), glnA (GCE86_17510).
- L-Glutamine => L-Glutamate. 2 L-Glutamate + NADP+ <=> L-Glutamine + 2-Oxoglutarate + NADPH + H+ (R00114, EC 1.4.1.13). Catalysed by glutamate synthase (NADPH) large chain: gltB (GCE86_16420); glutamate synthase (NADPH) small chain: gltD (GCE86_16415).
- L-Threonine <=> Glycine. L-Threonine <=> Glycine + Acetaldehyde (R00751, EC 4.1.2.48). Catalysed by threonine aldolase: GCE86_16915.
- Glycine <=> L-Serine. 5,10-Methylenetetrahydrofolate + Glycine + H2O <=> Tetrahydrofolate + L-Serine (R00945, EC 2.1.2.1). Catalysed by glycine hydroxymethyltransferase: GCE86_13290, GCE86_20315.
- L-Serine => Pyruvate. L-Serine <=> Pyruvate + Ammonia (R00220, EC 4.3.1.17, 4.3.1.19). Catalysed by L-serine dehydratase: GCE86_28230; threonine dehydratase: GCE86_27065, GCE86_30150, GCE86_30410.
- (S)-1-Pyrroline-5-carboxylate => L-Proline. L-Proline + NAD+ <=> (S)-1-Pyrroline-5-carboxylate + NADH + H+ (R01248, EC 1.5.1.2). Catalysed by pyrroline-5-carboxylate reductase: proC.
- L-Histidinol => L-Histidine. L-Histidinol + 2 NAD+ + H2O <=> L-Histidine + 2 NADH + 2 H+ (R01158, EC 1.1.1.23). Catalysed by histidinol dehydrogenase: hisD.
- L-Leucine <=> 4-Methyl-2-oxopentanoate. L-Leucine + 2-Oxoglutarate <=> 4-Methyl-2-oxopentanoate + L-Glutamate (R01090, EC 2.6.1.42). Catalysed by branched-chain amino acid aminotransferase: GCE86_00650, GCE86_08200.

[Modules complete in this genome]
- Valine/isoleucine biosynthesis, pyruvate => valine / 2-oxobutanoate => isoleucine (M00019)
- Histidine biosynthesis, PRPP => histidine (M00026)
- Ornithine biosynthesis, glutamate => ornithine (M00028)
- Cysteine biosynthesis, homocysteine + serine => cysteine (M00338)
- Citrate cycle, first carbon oxidation, oxaloacetate => 2-oxoglutarate (M00010)
- Glycolysis, core module involving three-carbon compounds (M00002)
- PRPP biosynthesis, ribose-5P => PRPP (M00005)
- Pentose phosphate pathway, non-oxidative phase, fructose-6P => ribose-5P (M00007)
- Proline biosynthesis, glutamate => proline (M00015)
- Lysine biosynthesis, succinyl-DAP pathway, aspartate => lysine (M00016)
- Threonine biosynthesis, aspartate => homoserine => threonine (M00018)
- Isoleucine biosynthesis, threonine => 2-oxobutanoate => isoleucine (M00570)
- Leucine biosynthesis, 2-oxoisovalerate => 2-oxoisocaproate (M00432)
- Arginine biosynthesis, ornithine => arginine (M00844)
